One subsystem of bin50.mdl (vicru93/Community-scale-metabolic-modelling-in-AD), a genome-scale metabolic model of an organism or community that the file does not name: 7 reactions and 10 genes.
The model file names no subsystems; reactions are grouped by the subsystem or pathway that their identifiers have in BiGG, VMH, KEGG or MetaCyc, so a group may be only a fragment of its pathway.

- Geranylgeranyl diphosphate + DL-Glyceryl 1-phosphate -> PPi + H+ + 3-(O-geranylgeranyl)-sn-glycerol 1-phosphate in the cytosol. prenyltransferase (EC 2.5.1.41), encoded by bin50_SPAdes_re-assembly_contigs.fa_assembly.RAST.CDS.696 and bin50_SPAdes_re-assembly_contigs.fa_assembly.RAST.CDS.696_mRNA.
- Geranylgeranyl diphosphate + 3-(O-geranylgeranyl)-sn-glycerol 1-phosphate -> PPi + H+ + 2,3-Bis-O-(geranylgeranyl)glycerol 1-phosphate in the cytosol. geranylgeranyloxyglycerol phosphate geranylgeranyltransferase (EC 2.5.1.42), encoded by bin50_SPAdes_re-assembly_contigs.fa_assembly.RAST.CDS.272 and bin50_SPAdes_re-assembly_contigs.fa_assembly.RAST.CDS.272_mRNA.
- 16 Oxidized-ferredoxins + (2S)-2,3-bis{[(3R,7R,11R)-3,7,11,15-tetramethylhexadecyl]oxy}propyl phosphate <-> 16 H+ + 2,3-Bis-O-(geranylgeranyl)glycerol 1-phosphate + 16 Reduced-ferredoxins in the cytosol. [c0], encoded by bin50_SPAdes_re-assembly_contigs.fa_assembly.RAST.CDS.1312_mRNA and bin50_SPAdes_re-assembly_contigs.fa_assembly.RAST.CDS.1311_mRNA and bin50_SPAdes_re-assembly_contigs.fa_assembly.RAST.CDS.1312 and bin50_SPAdes_re-assembly_contigs.fa_assembly.RAST.CDS.1311.
- CTP + (2S)-2,3-bis{[(3R,7R,11R)-3,7,11,15-tetramethylhexadecyl]oxy}propyl phosphate <-> PPi + 5'-O-[({[(2S)-2,3-bis{[(3R,7R,11R)-3,7,11,15-tetramethylhexadecyl]oxy}propoxy]phosphinato}oxy)phosphinato]cytidine in the cytosol. [c0] (EC 2.7.7.67), encoded by bin50_SPAdes_re-assembly_contigs.fa_assembly.RAST.CDS.788_mRNA and bin50_SPAdes_re-assembly_contigs.fa_assembly.RAST.CDS.788.
- L-Serine + 5'-O-[({[(2S)-2,3-bis{[(3R,7R,11R)-3,7,11,15-tetramethylhexadecyl]oxy}propoxy]phosphinato}oxy)phosphinato]cytidine -> CMP + H+ + (2S,8S,13R,17R,21R)-2-azaniumyl-13,17,21,25-tetramethyl-5-oxido-8-{[(3R,7R,11R)-3,7,11,15-tetramethylhexadecyl]oxy}-4,6,10-trioxa-5-phosphahexacosan-1-oate 5-oxide in the cytosol. rxn41413_c0 (EC 2.7.8.38), no gene assigned.
- H+ + (2S,8S,13R,17R,21R)-2-azaniumyl-13,17,21,25-tetramethyl-5-oxido-8-{[(3R,7R,11R)-3,7,11,15-tetramethylhexadecyl]oxy}-4,6,10-trioxa-5-phosphahexacosan-1-oate 5-oxide -> CO2 + 2,3-O-phytanyl-sn-glycero-1-phosphoethanolamine in the cytosol. rxn45998_c0, no gene assigned.
- H+ + (2S,8S,12E,16E,20E)-2-azaniumyl-13,17,21,25-tetramethyl-5-oxido-8-{[(2E,6E,10E)-3,7,11,15-tetramethylhexadeca-2,6,10,14-tetraen-1-yl]oxy}-4,6,10-trioxa-5-phosphahexacosa-12,16,20,24-tetraen-1-oate 5-oxide -> CO2 + 2,3-bis-O-geranylgeranyl-sn-glycero-1-phosphoethanolamine in the cytosol. archaetidylserine decarboxylase, no gene assigned.

Subsystem: archaetidylserine and archaetidylethanolamine biosynthesis